iCN718 strain model 1096995.4: Ubiquinone biosynthesis
Organism: Acinetobacter baumannii strain 1096995.4
16 reactions and 8 genes.

reaction | equation | compartment | EC | gene rule | PMID
Isochorismate synthase | Chorismate ⇌ Isochorismate | cytosol | 5.4.4.2 | ABAYE1104 | -
2 succinyl 6 hydroxy 2 4 cyclohexadiene 1 carboxylate synthase | 2-Oxoglutarate + H+ + Isochorismate → 2-Succinyl-6-hydroxy-2,4-cyclohexadiene-1-carboxylate + CO2 + Pyruvate | cytosol | 2.2.1.9, 2.5.1.64, 4.1.1.71 | - | -
O-succinylbenzoate-CoA synthase | 2-Succinyl-6-hydroxy-2,4-cyclohexadiene-1-carboxylate → H2O + O-Succinylbenzoate | cytosol | 4.2.1.113 | - | -
O-succinylbenzoate-CoA ligase | ATP C10H12N5O13P3 + CoA + O-Succinylbenzoate → AMP C10H12N5O7P + Diphosphate + O-Succinylbenzoyl-CoA | cytosol | 6.2.1.26 | - | -
Naphthoate synthase | O-Succinylbenzoyl-CoA → CoA + 1,4-Dihydroxy-2-naphthoate | cytosol | 4.1.3.36 | - | -
1,4-dihydroxy-2-naphthoate octaprenyltransferase | 1,4-Dihydroxy-2-naphthoate + All-trans-Octaprenyl diphosphate → 2-Demethylmenaquinone 8 + CO2 + H+ + Diphosphate | cytosol | - | ABAYE1128 | -
S-adenosylmethione:2-demthylmenaquinone methyltransferase (menaquinone 8) | 2-Demethylmenaquinone 8 + S-Adenosyl-L-methionine + H+ → S-Adenosyl-L-homocysteine + Menaquinol 8 | cytosol | - | ABAYE3424 | -
2-octaprenyl-6-hydroxyphenol methylase | 2-Octaprenyl-6-hydroxyphenol + S-Adenosyl-L-methionine ⇌ 2-Octaprenyl-6-methoxyphenol + S-Adenosyl-L-homocysteine + H+ | cytosol | 2.1.1.222 | ABAYE3834 | -
2-octaprenyl-6-methoxyphenol hydroxylase | 2-Octaprenyl-6-methoxyphenol + 0.5 O2 → 2-Octaprenyl-6-methoxy-1,4-benzoquinol | cytosol | - | ABAYE2678 | -
2-Octaprenyl-6-methoxy-benzoquinol methylase | 2-Octaprenyl-6-methoxy-1,4-benzoquinol + S-Adenosyl-L-methionine → 2-Octaprenyl-3-methyl-6-methoxy- 1,4-benzoquinol + S-Adenosyl-L-homocysteine + H+ | cytosol | 2.1.1.201 | ABAYE3424 | -
2-Octaprenyl-3-methyl-6-methoxy-1,4-benzoquinol hydroxylase (anaerobic) | 2-Octaprenyl-3-methyl-6-methoxy- 1,4-benzoquinol + 2 ATP C10H12N5O13P3 + 3 H2O + NAD+ ⇌ 2-Octaprenyl-3-methyl-5-hydroxy-6-methoxy-1,4-benzoquinol + 2 ADP C10H12N5O10P2 + 3 H+ + NADH + 2 Phosphate | cytosol | - | ABAYE1427 | -
3-Dimethylubiquinonol 3-methyltransferase | 2-Octaprenyl-3-methyl-5-hydroxy-6-methoxy-1,4-benzoquinol + S-Adenosyl-L-methionine → S-Adenosyl-L-homocysteine + H+ + Ubiquinol-8 | cytosol | 2.1.1.64 | ABAYE3834 | -
Chorismate pyruvate lyase | Chorismate ⇌ 4-Hydroxybenzoate + Pyruvate | cytosol | 4.1.3.40 | ABAYE1127 | -
Hydroxybenzoate octaprenyltransferase | 4-Hydroxybenzoate + All-trans-Octaprenyl diphosphate → 3-Octaprenyl-4-hydroxybenzoate + Diphosphate | cytosol | 2.5.1.39 | ABAYE1128 | -
2-Octaprenylphenol hydroxylase | 2-Octaprenylphenol + 0.5 O2 → 2-Octaprenyl-6-hydroxyphenol | cytosol | - | ABAYE3426 | -
URFGTT | 2-Octaprenyl-6-methoxy-1,4-benzoquinone + S-Adenosyl-L-methionine → 2-Octaprenyl-3-methyl-6-methoxy-1,4-benzoquinone + S-Adenosyl-L-homocysteine + H+ | cytosol | 2.1.1.163, 2.1.1.201 | ABAYE3424 | -

Genes: ABAYE1104, ABAYE1127, ABAYE1128, ABAYE3426, ABAYE3834, ABAYE2678, ABAYE3424, ABAYE1427